GCA_025148125.1 (dienerlab/2026_strain_course): ethylene glycol degradation
Organism: an organism or community that the file does not name
6 reactions and 2 genes.

1. 1,2-Ethanediol:NAD+ oxidoreductase (rxn01305_c0), EC 1.1.1.77
   NAD + 1,2-Ethanediol ⇌ H+ + NADH + Glycolaldehyde  (cytosol)
   Genes: CP102267_1_157 or CP102267_1_3132
   KEGG R01781; MetaNetX MNXR107167

2. glycolaldehyde:NAD+ oxidoreductase (rxn00979_c0), EC 1.2.1.21
   H2O + NAD + Glycolaldehyde ⇌ 2 H+ + NADH + Glycolate  (cytosol)
   KEGG R01333; MetaNetX MNXR100060

3. Propane-1,2-diol:NAD+ oxidoreductase (rxn01615_c0), EC 1.1.1.77
   NAD + 1,2-Propanediol ⇌ H+ + NADH + L-Lactaldehyde  (cytosol)
   Genes: CP102267_1_157 or CP102267_1_3132
   KEGG R02257; MetaNetX MNXR107413

4. (S)-lactaldehyde:NAD+ oxidoreductase (rxn01053_c0), EC 1.2.1.21
   H2O + NAD + L-Lactaldehyde → 2 H+ + NADH + L-Lactate  (cytosol)
   KEGG R01446; MetaNetX MNXR101018

5. (S)-Propane-1,2-diol:NAD+ oxidoreductase (rxn15317_c0), EC 1.1.1.77
   NAD + (2S)-propane-1,2-diol ⇌ H+ + NADH + L-Lactaldehyde  (cytosol)
   Genes: CP102267_1_157 or CP102267_1_3132

6. (R)-Propane-1,2-diol:NAD+ oxidoreductase (rxn02209_c0), EC 1.1.1.77
   NAD + (R)-1,2-Propanediol ⇌ H+ + NADH + D-Lactaldehyde  (cytosol)
   Genes: CP102267_1_157 or CP102267_1_3132
   KEGG R03080; MetaNetX MNXR95713

Genes: CP102267_1_157, CP102267_1_3132